One subsystem of AGORA2 Escherichia coli KTE103, a genome-scale metabolic model of Escherichia coli KTE103, version 2.01: 8 reactions and 16 genes.

- 2-Dehydro-3-deoxy-L-pentonate => 2,5-Dioxopentanoate + H2O in the cytosol. 2-Dehydro-3-deoxy-L-arabinonate hydro-lyase (EC 4.2.1.43), encoded by A1WQ_RS10350 or WP_000048190.1.
- L-ascorbate-6-phosphate + H2O => 3-keto-L-gulonate-6-phosphate + H+ in the cytosol. L-ascorbate 6-phosphate lactonase (EC 3.1.1.-), encoded by A1WQ_RS22045.
- D-Galactarate => 5-Dehydro-4-deoxy-D-glucarate + H2O in the cytosol. galactarate dehydratase (EC 4.2.1.42), encoded by (A1WQ_RS04380 or WP_001273753.1) or (A1WQ_RS01245 or WP_001226602.1 or A1WQ_RS10410 or WP_000699433.1 or WP_032141086.1 or A1WQ_RS10420).
- 5-Dehydro-4-deoxy-D-glucarate => 2-Hydroxy-3-oxopropanoate + Pyruvate in the cytosol. 5-dehydro-4-deoxyglucarate aldolase (EC 4.1.2.20), encoded by A1WQ_RS04370.
- 2-Hydroxy-3-oxopropanoate + Pyruvate <=> 2-Dehydro-3-deoxy-D-glucarate in the cytosol. 2-dehydro-3-deoxyglucarate aldolase (EC 4.1.2.20), encoded by A1WQ_RS04370.
- D-glucarate(2-) => 5-Dehydro-4-deoxy-D-glucarate + H2O in the cytosol. glucarate dehydratase (EC 4.2.1.40), encoded by WP_000098255.1 or A1WQ_RS06320 or WP_000235386.1.
- D-glucarate(2-) => 2-Dehydro-3-deoxy-D-glucarate + H2O in the cytosol. D-glucarate hydro-lyase (EC 4.2.1.40), encoded by WP_000235386.1 or WP_000098255.1 or A1WQ_RS06320.
- L-gulono-1,4-lactone + H2O <=> L-gulonate + H+ in the cytosol. L-Gulono-1,4-lactone lactonohydrolase, encoded by WP_000635545.1.

Genes: A1WQ_RS10350, WP_000048190.1, A1WQ_RS04370, A1WQ_RS22045, A1WQ_RS04380, WP_001273753.1, A1WQ_RS01245, WP_001226602.1, A1WQ_RS10410, WP_000699433.1, WP_032141086.1, A1WQ_RS10420, WP_000098255.1, A1WQ_RS06320, WP_000235386.1, WP_000635545.1

Subsystem: Ascorbate and aldarate metabolism